Pathway: Biosynthesis of cofactors - Thalassococcus sp. S3 (part 1 of 2)
KEGG pathway thaa01240
Organism: Thalassococcus sp. S3 (Prokaryotes > Bacteria > Alphaproteobacteria > Thalassococcus)
The steps and any description are KEGG's general ones. This genome's genes are matched to them by orthology.
Class: Pathway map

## Cobalamin biosynthesis, aerobic, uroporphyrinogen III => precorrin 2 => cobyrinate a,c-diamide (module M00925, complete in this genome)
Step 1: Uroporphyrinogen III => Precorrin 2. 2 S-Adenosyl-L-methionine + Uroporphyrinogen III <=> 2 S-Adenosyl-L-homocysteine + Precorrin 2 (R03194, EC 2.1.1.107). Catalysed by uroporphyrin-III C-methyltransferase / precorrin-2 dehydrogenase / sirohydrochlorin ferrochelatase: cobA (CFI11_02140), cobA (CFI11_09360); uroporphyrin-III C-methyltransferase: cobA (CFI11_03840).
Step 2: Precorrin 2 => Precorrin 3A. S-Adenosyl-L-methionine + Precorrin 2 <=> S-Adenosyl-L-homocysteine + Precorrin 3A + H+ (R03948, EC 2.1.1.130). Catalysed by precorrin-2/cobalt-factor-2 C20-methyltransferase: CFI11_03875.
Step 3: Precorrin 3A => Precorrin 3B. Precorrin 3A + Oxygen + NADH + H+ <=> Precorrin 3B + NAD+ + H2O (R05217, EC 1.14.13.83). Catalysed by precorrin-3B synthase: CFI11_03885.
Step 4: Precorrin 3B => Precorrin 4. S-Adenosyl-L-methionine + Precorrin 3B <=> S-Adenosyl-L-homocysteine + Precorrin 4 (R05180, EC 2.1.1.131). Catalysed by precorrin-3B C17-methyltransferase / cobalt-factor III methyltransferase: cobJ (CFI11_03870).
Step 5: Precorrin 4 => Precorrin 5. S-Adenosyl-L-methionine + Precorrin 4 <=> S-Adenosyl-L-homocysteine + Precorrin 5 (R05181, EC 2.1.1.133). Catalysed by precorrin-4/cobalt-precorrin-4 C11-methyltransferase: cobM (CFI11_03850).
Step 6: Precorrin 5 => Precorrin 6X. Precorrin 6X + Acetate + S-Adenosyl-L-homocysteine <=> Precorrin 5 + S-Adenosyl-L-methionine + H2O (R05219, EC 2.1.1.152). Catalysed by precorrin-6A synthase: CFI11_03830.
Step 7: Precorrin 6X => Precorrin 6Y. Precorrin 6Y + NADP+ <=> Precorrin 6X + NADPH + H+ (R05150, EC 1.3.1.54). Catalysed by precorrin-6A/cobalt-precorrin-6A reductase: CFI11_03865.
Step 8: Precorrin 6Y => Precorrin 8X. 2 S-Adenosyl-L-methionine + Precorrin 6Y <=> 2 S-Adenosyl-L-homocysteine + Precorrin 8X + CO2 (R05149, EC 2.1.1.132). Catalysed by precorrin-6B C5,15-methyltransferase / cobalt-precorrin-6B C5,C15-methyltransferase: CFI11_03860.
Step 9: Precorrin 8X <=> Hydrogenobyrinate (R05177, EC 5.4.99.61). Catalysed by precorrin-8X/cobalt-precorrin-8 methylmutase: cobH (CFI11_03880).
Step 10: Hydrogenobyrinate => Hydrogenobyrinate a,c diamide. Hydrogenobyrinate + 2 L-Glutamine + 2 ATP + 2 H2O <=> Hydrogenobyrinate a,c diamide + 2 Orthophosphate + 2 L-Glutamate + 2 ADP (R05224, EC 6.3.5.9). Catalysed by cobyrinic acid a,c-diamide synthase: CFI11_03845.
Step 11: Hydrogenobyrinate a,c diamide => Cob(II)yrinate a,c diamide. Hydrogenobyrinate a,c diamide + Cobalt ion + ATP + H2O <=> Cob(II)yrinate a,c diamide + Orthophosphate + ADP + H+ (R05227, EC 6.6.1.2). Catalysed by cobaltochelatase CobN: CFI11_03890; cobaltochelatase CobS: cobS (CFI11_08555); cobaltochelatase CobT: cobT (CFI11_08540).

## Cobalamin biosynthesis, cobyrinate a,c-diamide => cobalamin (module M00122, complete in this genome)
Step 1: Cob(II)yrinate a,c diamide => Adenosyl cobyrinate a,c diamide. 2 ATP + 2 Cob(II)yrinate a,c diamide + [Reduced NADPH---hemoprotein reductase] <=> 2 Triphosphate + 2 Adenosyl cobyrinate a,c diamide + [Oxidized NADPH---hemoprotein reductase] (R12184, EC 2.5.1.17). Catalysed by cob(I)alamin adenosyltransferase: CFI11_02255; cob(I)alamin adenosyltransferase: cobO (CFI11_00915).
Step 2: Adenosyl cobyrinate a,c diamide => Adenosyl cobyrinate hexaamide. Adenosyl cobyrinate a,c diamide + 4 L-Glutamine + 4 ATP + 4 H2O <=> Adenosyl cobyrinate hexaamide + 4 L-Glutamate + 4 Orthophosphate + 4 ADP (R05225, EC 6.3.5.10). Catalysed by adenosylcobyric acid synthase: CFI11_16865.
Step 3: Adenosyl cobyrinate hexaamide => Adenosyl cobinamide. ATP + Adenosyl cobyrinate hexaamide + (R)-1-Aminopropan-2-ol <=> ADP + Orthophosphate + Adenosyl cobinamide (R07302, EC 6.3.1.10). Catalysed by cobalamin biosynthesis protein CobC: CFI11_01960; adenosylcobinamide-phosphate synthase: CFI11_01955.
Step 4: Adenosyl cobinamide => Adenosyl cobinamide phosphate. Adenosyl cobinamide + ATP <=> Adenosyl cobinamide phosphate + ADP (R05221, EC 2.7.1.156). Catalysed by adenosylcobinamide kinase / adenosylcobinamide-phosphate guanylyltransferase: CFI11_20580. Alternatively: Adenosyl cobinamide + GTP <=> Adenosyl cobinamide phosphate + GDP (R06558, EC 2.7.1.156). Catalysed by adenosylcobinamide kinase / adenosylcobinamide-phosphate guanylyltransferase: CFI11_20580.
* Alternative to steps 3-4: Adenosyl cobyrinate hexaamide => Adenosyl cobinamide phosphate. Adenosyl cobyrinate hexaamide + D-1-Aminopropan-2-ol O-phosphate + ATP <=> Adenosyl cobinamide phosphate + ADP + Orthophosphate (R06529, EC 6.3.1.10). Catalysed by cobalamin biosynthesis protein CobC: CFI11_01960; adenosylcobinamide-phosphate synthase: CFI11_01955.
Step 5: Adenosyl cobinamide phosphate => Adenosine-GDP-cobinamide. Adenosyl cobinamide phosphate + GTP <=> Adenosine-GDP-cobinamide + Diphosphate (R05222, EC 2.7.7.62). Catalysed by adenosylcobinamide kinase / adenosylcobinamide-phosphate guanylyltransferase: CFI11_20580.
Step 6: New starting compound: Dimethylbenzimidazole => N1-(5-Phospho-alpha-D-ribosyl)-5,6-dimethylbenzimidazole. Nicotinate D-ribonucleotide + Dimethylbenzimidazole <=> Nicotinate + N1-(5-Phospho-alpha-D-ribosyl)-5,6-dimethylbenzimidazole + H+ (R04148, EC 2.4.2.21). Catalysed by nicotinate-nucleotide--dimethylbenzimidazole phosphoribosyltransferase: cobT (CFI11_14560).
Step 7: N1-(5-Phospho-alpha-D-ribosyl)-5,6-dimethylbenzimidazole => alpha-Ribazole. N1-(5-Phospho-alpha-D-ribosyl)-5,6-dimethylbenzimidazole + H2O <=> alpha-Ribazole + Orthophosphate (R04594, EC 3.1.3.73). Catalysed by alpha-ribazole phosphatase: CFI11_20585.
Step 8: Adenosine-GDP-cobinamide + alpha-Ribazole => Cobamide coenzyme. Cobamide coenzyme + GMP <=> Adenosine-GDP-cobinamide + alpha-Ribazole (R05223, EC 2.7.8.26). Catalysed by adenosylcobinamide-GDP ribazoletransferase: CFI11_14565.

## Heme biosynthesis, animals and fungi, glycine => heme (module M00868, complete in this genome)
Step 1: Glycine => 5-Aminolevulinate. Succinyl-CoA + Glycine <=> 5-Aminolevulinate + CoA + CO2 (R00830, EC 2.3.1.37). Catalysed by 5-aminolevulinate synthase: hemA (CFI11_09490), hemA (CFI11_23900).
Step 2: 5-Aminolevulinate => Porphobilinogen. 2 5-Aminolevulinate <=> Porphobilinogen + 2 H2O (R00036, EC 4.2.1.24). Catalysed by porphobilinogen synthase: CFI11_11025.
Step 3: Porphobilinogen => Hydroxymethylbilane. 4 Porphobilinogen + H2O <=> Hydroxymethylbilane + 4 Ammonia (R00084, EC 2.5.1.61). Catalysed by hydroxymethylbilane synthase: CFI11_03815.
Step 4: Hydroxymethylbilane => Uroporphyrinogen III. Hydroxymethylbilane <=> Uroporphyrinogen III + H2O (R03165, EC 4.2.1.75). Catalysed by uroporphyrinogen-III synthase: CFI11_00185.
Step 5: Uroporphyrinogen III => Coproporphyrinogen III. Uroporphyrinogen III <=> Coproporphyrinogen III + 4 CO2 (R03197, EC 4.1.1.37). Catalysed by uroporphyrinogen decarboxylase: CFI11_03820.
Step 6: Coproporphyrinogen III => Protoporphyrinogen IX. Coproporphyrinogen III + Oxygen <=> Protoporphyrinogen IX + 2 CO2 + 2 H2O (R03220, EC 1.3.3.3). Catalysed by coproporphyrinogen III oxidase: CFI11_03800.
Step 7: Protoporphyrinogen IX => Protoporphyrin. Protoporphyrinogen IX + 3 Oxygen <=> Protoporphyrin + 3 Hydrogen peroxide (R03222, EC 1.3.3.4). Catalysed by protoporphyrinogen/coproporphyrinogen III oxidase: CFI11_22975.
Step 8: Protoporphyrin => Heme. Protoporphyrin + Fe2+ <=> Heme + 2 H+ (R00310, EC 4.98.1.1). Catalysed by protoporphyrin/coproporphyrin ferrochelatase: CFI11_23290.

## Pyrimidine ribonucleotide biosynthesis, UMP => UDP/UTP,CDP/CTP (module M00052, complete in this genome)
Step 1: UMP <=> UDP. ATP + UMP <=> ADP + UDP (R00158, EC 2.7.4.22). Catalysed by uridylate kinase: CFI11_10685.
Step 2: UDP <=> UTP. ATP + UDP <=> ADP + UTP (R00156, EC 2.7.4.6). Catalysed by nucleoside-diphosphate kinase: CFI11_10440.
Step 3: UTP => CTP. ATP + UTP + Ammonia <=> ADP + Orthophosphate + CTP (R00571, EC 6.3.4.2). Catalysed by CTP synthase: CFI11_16285. Alternatively: ATP + UTP + L-Glutamine + H2O <=> ADP + Orthophosphate + CTP + L-Glutamate (R00573, EC 6.3.4.2). Catalysed by CTP synthase: CFI11_16285.
Step 4: CTP <=> CDP. ATP + CDP <=> ADP + CTP (R00570, EC 2.7.4.6). Catalysed by nucleoside-diphosphate kinase: CFI11_10440.

## Coenzyme A biosynthesis, pantothenate => CoA (module M00120, complete in this genome)
Step 1: Pantothenate => D-4'-Phosphopantothenate. ATP + Pantothenate <=> ADP + D-4'-Phosphopantothenate (R03018, EC 2.7.1.33). Catalysed by type III pantothenate kinase: CFI11_09020.
Step 2: D-4'-Phosphopantothenate => (R)-4'-Phosphopantothenoyl-L-cysteine. CTP + D-4'-Phosphopantothenate + L-Cysteine <=> CMP + Diphosphate + (R)-4'-Phosphopantothenoyl-L-cysteine (R04231, EC 6.3.2.5). Catalysed by phosphopantothenoylcysteine decarboxylase / phosphopantothenate---cysteine ligase: CFI11_20565.
Step 3: (R)-4'-Phosphopantothenoyl-L-cysteine => Pantetheine 4'-phosphate. (R)-4'-Phosphopantothenoyl-L-cysteine <=> Pantetheine 4'-phosphate + CO2 (R03269, EC 4.1.1.36). Catalysed by phosphopantothenoylcysteine decarboxylase / phosphopantothenate---cysteine ligase: CFI11_20565.
Step 4: Pantetheine 4'-phosphate => Dephospho-CoA. ATP + Pantetheine 4'-phosphate <=> Diphosphate + Dephospho-CoA (R03035, EC 2.7.7.3). Catalysed by pantetheine-phosphate adenylyltransferase: CFI11_13510.
Step 5: Dephospho-CoA => CoA. ATP + Dephospho-CoA <=> ADP + CoA (R00130, EC 2.7.1.24). Catalysed by dephospho-CoA kinase: CFI11_00015.

## Molybdenum cofactor biosynthesis, GTP => molybdenum cofactor (module M00880, complete in this genome)
Step 1: GTP => (8S)-3',8-Cyclo-7,8-dihydroguanosine 5'-triphosphate. GTP + S-Adenosyl-L-methionine + Reduced acceptor <=> (8S)-3',8-Cyclo-7,8-dihydroguanosine 5'-triphosphate + 5'-Deoxyadenosine + L-Methionine + Acceptor (R09394, EC 4.1.99.22). Catalysed by GTP 3',8-cyclase: CFI11_08800.
Step 2: (8S)-3',8-Cyclo-7,8-dihydroguanosine 5'-triphosphate => Precursor Z. (8S)-3',8-Cyclo-7,8-dihydroguanosine 5'-triphosphate + H2O <=> Precursor Z + Diphosphate (R11372, EC 4.6.1.17). Catalysed by cyclic pyranopterin monophosphate synthase: moaC (CFI11_13340).
Step 3: Precursor Z => Molybdopterin. Precursor Z + 2 Thiocarboxy-[sulfur-carrier protein] <=> Molybdopterin + 2 Sulfur-carrier protein (R09395, EC 2.8.1.12). Catalysed by molybdopterin synthase catalytic subunit: CFI11_20470.
Step 4: Molybdopterin => Adenylated molybdopterin. ATP + Molybdopterin <=> Diphosphate + Adenylated molybdopterin (R09726, EC 2.7.7.75). Catalysed by molybdopterin adenylyltransferase: moaB (CFI11_20375).
Step 5: Adenylated molybdopterin => Molybdoenzyme molybdenum cofactor. Adenylated molybdopterin + Molybdate <=> Molybdoenzyme molybdenum cofactor + AMP + H2O (R09735, EC 2.10.1.1). Catalysed by molybdopterin molybdotransferase: CFI11_13345, CFI11_14990, CFI11_20285.

## Adenine ribonucleotide biosynthesis, IMP => ADP,ATP (module M00049, complete in this genome)
Step 1: IMP => N6-(1,2-Dicarboxyethyl)-AMP. GTP + IMP + L-Aspartate <=> GDP + Orthophosphate + N6-(1,2-Dicarboxyethyl)-AMP (R01135, EC 6.3.4.4). Catalysed by adenylosuccinate synthase: CFI11_16245.
Step 2: N6-(1,2-Dicarboxyethyl)-AMP => AMP. N6-(1,2-Dicarboxyethyl)-AMP <=> Fumarate + AMP (R01083, EC 4.3.2.2). Catalysed by adenylosuccinate lyase: CFI11_16040.
Step 3: AMP => ADP. ATP + AMP <=> 2 ADP (R00127, EC 2.7.4.3). Catalysed by adenylate kinase: CFI11_02710, CFI11_14325.
Step 4: ADP => ATP. ATP + NDP <=> ADP + Nucleoside triphosphate (R00331, EC 2.7.4.6). Catalysed by nucleoside-diphosphate kinase: CFI11_10440.

## C1-unit interconversion, prokaryotes (module M00140, complete in this genome)
Step 1: Tetrahydrofolate => 5,10-Methylenetetrahydrofolate. 5,10-Methylenetetrahydrofolate + Glycine + H2O <=> Tetrahydrofolate + L-Serine (R00945, EC 2.1.2.1). Catalysed by glycine hydroxymethyltransferase: glyA (CFI11_07355).
Step 2: 5,10-Methylenetetrahydrofolate <=> 5,10-Methenyltetrahydrofolate. 5,10-Methylenetetrahydrofolate + NADP+ <=> 5,10-Methenyltetrahydrofolate + NADPH (R01220, EC 1.5.1.5). Catalysed by methylenetetrahydrofolate dehydrogenase (NADP+) / methenyltetrahydrofolate cyclohydrolase: CFI11_17315.
Step 3: 5,10-Methenyltetrahydrofolate <=> 10-Formyltetrahydrofolate. 5,10-Methenyltetrahydrofolate + H2O <=> 10-Formyltetrahydrofolate + H+ (R01655, EC 3.5.4.9). Catalysed by methylenetetrahydrofolate dehydrogenase (NADP+) / methenyltetrahydrofolate cyclohydrolase: CFI11_17315.
Step 4: 10-Formyltetrahydrofolate => Tetrahydrofolate. Tetrahydrofolate + Formate + ATP <=> ADP + Orthophosphate + 10-Formyltetrahydrofolate (R00943, EC 6.3.4.3). Catalysed by formate--tetrahydrofolate ligase: CFI11_17325.

## Lipoic acid biosynthesis, plants and bacteria, octanoyl-ACP => dihydrolipoyl-E2/H (module M00881, complete in this genome)
Step 1: Octanoyl-[acp] => [Lipoyl-carrier protein E2]-N6-octanoyl-L-lysine. Octanoyl-[acp] + Lipoyl-carrier protein E2 <=> [Lipoyl-carrier protein E2]-N6-octanoyl-L-lysine + Acyl-carrier protein (R12427, EC 2.3.1.181). Catalysed by lipoyl(octanoyl) transferase: CFI11_14185.
Step 2: [Lipoyl-carrier protein E2]-N6-octanoyl-L-lysine => Enzyme N6-(dihydrolipoyl)lysine. [Lipoyl-carrier protein E2]-N6-octanoyl-L-lysine + [Fe-S] cluster scaffold protein carrying a [4Fe-4S]2+ cluster + 2 S-Adenosyl-L-methionine + 2 Reduced [2Fe-2S] ferredoxin + 8 H+ <=> Enzyme N6-(dihydrolipoyl)lysine + [Fe-S] cluster scaffold protein + 2 Hydrogen sulfide + 4 Fe2+ + 2 L-Methionine + 2 5'-Deoxyadenosine + 2 Oxidized [2Fe-2S] ferredoxin (R12423, EC 2.8.1.8). Catalysed by lipoyl synthase: lipA (CFI11_10920).
Step 3: From the substrate of step 1: Octanoyl-[acp] => [Glycine cleavage system H]-N6-octanoyl-L-lysine. Octanoyl-[acp] + Glycine cleavage system H <=> [Glycine cleavage system H]-N6-octanoyl-L-lysine + Acyl-carrier protein (R12428, EC 2.3.1.181). Catalysed by lipoyl(octanoyl) transferase: CFI11_14185.
Step 4: [Glycine cleavage system H]-N6-octanoyl-L-lysine => Dihydrolipoylprotein. [Glycine cleavage system H]-N6-octanoyl-L-lysine + [Fe-S] cluster scaffold protein carrying a [4Fe-4S]2+ cluster + 2 S-Adenosyl-L-methionine + 2 Reduced [2Fe-2S] ferredoxin + 8 H+ <=> Dihydrolipoylprotein + [Fe-S] cluster scaffold protein + 2 Hydrogen sulfide + 4 Fe2+ + 2 L-Methionine + 2 5'-Deoxyadenosine + 2 Oxidized [2Fe-2S] ferredoxin (R12424, EC 2.8.1.8). Catalysed by lipoyl synthase: lipA.

## Glutathione biosynthesis, glutamate => glutathione (module M00118, complete in this genome)
Step 1: L-Glutamate => gamma-L-Glutamyl-L-cysteine. ATP + L-Glutamate + L-Cysteine <=> ADP + Orthophosphate + gamma-L-Glutamyl-L-cysteine (R00894, EC 6.3.2.2). Catalysed by glutamate---cysteine ligase: CFI11_20440.
Step 2: gamma-L-Glutamyl-L-cysteine => Glutathione. ATP + gamma-L-Glutamyl-L-cysteine + Glycine <=> ADP + Orthophosphate + Glutathione (R00497, EC 6.3.2.3). Catalysed by glutathione synthase: CFI11_20605.

## Heme biosynthesis, plants and bacteria, glutamate => heme (module M00121, partly present)
Step 1: L-Glutamate => L-Glutamyl-tRNA(Glu). tRNA(Glu) + L-Glutamate + ATP <=> L-Glutamyl-tRNA(Glu) + Diphosphate + AMP (R05578, EC 6.1.1.17). Catalysed by glutamyl-tRNA synthetase: CFI11_03435, CFI11_13360.
Step 2: L-Glutamyl-tRNA(Glu) => (S)-4-Amino-5-oxopentanoate. Reaction R04109. No gene is listed for this step.
Step 3: (S)-4-Amino-5-oxopentanoate => 5-Aminolevulinate. 5-Aminolevulinate <=> (S)-4-Amino-5-oxopentanoate (R02272, EC 5.4.3.8). Catalysed by glutamate-1-semialdehyde 2,1-aminomutase: CFI11_22365.
Step 4: 5-Aminolevulinate => Porphobilinogen. Reaction R00036 (CFI11_11025), as in step 2 of module M00868.
Step 5: Porphobilinogen => Hydroxymethylbilane. Reaction R00084 (CFI11_03815), as in step 3 of module M00868.
Step 6: Hydroxymethylbilane => Uroporphyrinogen III. Reaction R03165 (CFI11_00185), as in step 4 of module M00868.
Step 7: Uroporphyrinogen III => Coproporphyrinogen III. Reaction R03197 (CFI11_03820), as in step 5 of module M00868.
Step 8: Coproporphyrinogen III => Protoporphyrinogen IX. Reaction R03220 (CFI11_03800), as in step 6 of module M00868. Alternatively: Coproporphyrinogen III + 2 S-Adenosyl-L-methionine <=> Protoporphyrinogen IX + 2 CO2 + 2 L-Methionine + 2 5'-Deoxyadenosine (R06895, EC 1.3.98.3). Catalysed by oxygen-independent coproporphyrinogen III oxidase: hemN (CFI11_20040).
Step 9: Protoporphyrinogen IX => Protoporphyrin. Reaction R03222 (CFI11_22975), as in step 7 of module M00868. Alternatively: Protoporphyrinogen IX + 3 Acceptor <=> Protoporphyrin + 3 Reduced acceptor (R12605, EC 1.3.99.-). Catalysed by protoporphyrinogen IX oxidase: CFI11_19345, CFI11_23475.
Step 10: Protoporphyrin => Heme. Reaction R00310 (CFI11_23290), as in step 8 of module M00868.

## Cobalamin biosynthesis, anaerobic, uroporphyrinogen III => sirohydrochlorin => cobyrinate a,c-diamide (module M00924, partly present)
Step 1: Uroporphyrinogen III => Precorrin 2. Reaction R03194 (cobA), as in step 1 of module M00925.
Step 2: Precorrin 2 => Sirohydrochlorin. Precorrin 2 + NAD+ <=> Sirohydrochlorin + NADH + H+ (R03947, EC 1.3.1.76). Catalysed by uroporphyrin-III C-methyltransferase / precorrin-2 dehydrogenase / sirohydrochlorin ferrochelatase: cobA.
Step 3: Sirohydrochlorin => Cobalt-sirohydrochlorin. Reaction R05807. No gene is listed for this step.
Step 4: Cobalt-sirohydrochlorin => Cobalt-factor III. Cobalt-sirohydrochlorin + S-Adenosyl-L-methionine <=> Cobalt-factor III + S-Adenosyl-L-homocysteine (R05808, EC 2.1.1.151). Catalysed by precorrin-2/cobalt-factor-2 C20-methyltransferase: CFI11_03875.
Step 5: Cobalt-factor III => Cobalt-precorrin 4. S-Adenosyl-L-methionine + Cobalt-factor III + Reduced acceptor <=> S-Adenosyl-L-homocysteine + Cobalt-precorrin 4 + Acceptor (R11580, EC 2.1.1.272). Catalysed by precorrin-3B C17-methyltransferase / cobalt-factor III methyltransferase: cobJ.
Step 6: Cobalt-precorrin 4 => Cobalt-precorrin 5A. Cobalt-precorrin 4 + S-Adenosyl-L-methionine <=> Cobalt-precorrin 5A + S-Adenosyl-L-homocysteine (R05810, EC 2.1.1.271). Catalysed by precorrin-4/cobalt-precorrin-4 C11-methyltransferase: cobM.
Step 7: Cobalt-precorrin 5A => Cobalt-precorrin 5B. Cobalt-precorrin 5A + H2O <=> Cobalt-precorrin 5B + Acetaldehyde (R07772, EC 3.7.1.12). Catalysed by cobalt-precorrin 5A hydrolase: CFI11_03855.
Step 8: Cobalt-precorrin 5B => Cobalt-precorrin 6. Reaction R07773. No gene is listed for this step.
Step 9: Cobalt-precorrin 6 => Cobalt-dihydro-precorrin 6. Cobalt-precorrin 6 + NADH + H+ <=> Cobalt-dihydro-precorrin 6 + NAD+ (R05812, EC 1.3.1.106). Catalysed by precorrin-6A/cobalt-precorrin-6A reductase: CFI11_03865.
Step 10: Cobalt-dihydro-precorrin 6 => Cobalt-precorrin 7. Cobalt-dihydro-precorrin 6 + S-Adenosyl-L-methionine <=> Cobalt-precorrin 7 + S-Adenosyl-L-homocysteine + CO2 (R07774, EC 2.1.1.196). Catalysed by precorrin-6B C5,15-methyltransferase / cobalt-precorrin-6B C5,C15-methyltransferase: CFI11_03860.
Step 11: Cobalt-precorrin 7 => Cobalt-precorrin 8. Cobalt-precorrin 7 + S-Adenosyl-L-methionine <=> Cobalt-precorrin 8 + S-Adenosyl-L-homocysteine (R07775, EC 2.1.1.289). Catalysed by precorrin-6B C5,15-methyltransferase / cobalt-precorrin-6B C5,C15-methyltransferase: CFI11_03860.
Step 12: Cobalt-precorrin 8 <=> Cobyrinate (R05814, EC 5.4.99.60). Catalysed by precorrin-8X/cobalt-precorrin-8 methylmutase: cobH.
Step 13: Cobyrinate => Cob(II)yrinate a,c diamide. Cobyrinate + 2 L-Glutamine + 2 ATP + 2 H2O <=> Cob(II)yrinate a,c diamide + 2 L-Glutamate + 2 ADP + 2 Orthophosphate (R05815, EC 6.3.5.11). Catalysed by cobyrinic acid a,c-diamide synthase: CFI11_03845.

## Riboflavin biosynthesis, plants and bacteria, GTP => riboflavin/FMN/FAD (module M00125, partly present)
Step 1: GTP => 2,5-Diamino-6-(5-phospho-D-ribosylamino)pyrimidin-4(3H)-one. GTP + 4 H2O <=> Formate + 2,5-Diamino-6-(5-phospho-D-ribosylamino)pyrimidin-4(3H)-one + 2 Orthophosphate (R00425, EC 3.5.4.25). Catalysed by GTP cyclohydrolase II: ribA (CFI11_21625); 3,4-dihydroxy 2-butanone 4-phosphate synthase / GTP cyclohydrolase II: ribB (CFI11_08355).
Step 2: 2,5-Diamino-6-(5-phospho-D-ribosylamino)pyrimidin-4(3H)-one => 5-Amino-6-(5'-phosphoribosylamino)uracil. 2,5-Diamino-6-(5-phospho-D-ribosylamino)pyrimidin-4(3H)-one + H2O <=> 5-Amino-6-(5'-phosphoribosylamino)uracil + Ammonia (R03459, EC 3.5.4.26). Catalysed by diaminohydroxyphosphoribosylaminopyrimidine deaminase / 5-amino-6-(5-phosphoribosylamino)uracil reductase: ribD (CFI11_08325).
Step 3: 5-Amino-6-(5'-phosphoribosylamino)uracil => 5-Amino-6-(5'-phospho-D-ribitylamino)uracil. 5-Amino-6-(5'-phospho-D-ribitylamino)uracil + NADP+ <=> 5-Amino-6-(5'-phosphoribosylamino)uracil + NADPH + H+ (R03458, EC 1.1.1.193). Catalysed by diaminohydroxyphosphoribosylaminopyrimidine deaminase / 5-amino-6-(5-phosphoribosylamino)uracil reductase: ribD.
Step 4: 5-Amino-6-(5'-phospho-D-ribitylamino)uracil => 5-Amino-6-(1-D-ribitylamino)uracil. Reaction R07280. No gene is listed for this step.
Step 5: New starting compound: D-Ribulose 5-phosphate => L-3,4-Dihydroxybutan-2-one 4-phosphate. D-Ribulose 5-phosphate <=> L-3,4-Dihydroxybutan-2-one 4-phosphate + Formate (R07281, EC 4.1.99.12). Catalysed by 3,4-dihydroxy 2-butanone 4-phosphate synthase / GTP cyclohydrolase II: ribB.
Step 6: 5-Amino-6-(1-D-ribitylamino)uracil + L-3,4-Dihydroxybutan-2-one 4-phosphate => 6,7-Dimethyl-8-(D-ribityl)lumazine. 5-Amino-6-(1-D-ribitylamino)uracil + L-3,4-Dihydroxybutan-2-one 4-phosphate <=> 6,7-Dimethyl-8-(D-ribityl)lumazine + 2 H2O + Orthophosphate (R04457, EC 2.5.1.78). Catalysed by 6,7-dimethyl-8-ribityllumazine synthase: CFI11_08360, CFI11_22880.
Step 7: 6,7-Dimethyl-8-(D-ribityl)lumazine => Riboflavin. 2 6,7-Dimethyl-8-(D-ribityl)lumazine <=> Riboflavin + 5-Amino-6-(1-D-ribitylamino)uracil (R00066, EC 2.5.1.9). Catalysed by riboflavin synthase: CFI11_08345.
Step 8: Riboflavin => FMN. ATP + Riboflavin <=> ADP + FMN (R00549, EC 2.7.1.26). Catalysed by riboflavin kinase / FMN adenylyltransferase: ribF (CFI11_06660).
Step 9: FMN => FAD. ATP + FMN <=> Diphosphate + FAD (R00161, EC 2.7.7.2). Catalysed by riboflavin kinase / FMN adenylyltransferase: ribF.

## Pimeloyl-ACP biosynthesis, BioC-BioH pathway, malonyl-ACP => pimeloyl-ACP (module M00572, partly present)
Step 1: Malonyl-[acyl-carrier protein] => Malonyl-[acp] methyl ester. Reaction R09543. No gene is listed for this step.
